Cardiolipin Biosynthesis CL(18:1(9Z)/20:3(11Z,14Z,17Z)/16:0/20:2(11Z,14Z)) (PW217053)

Organism: Homo sapiens
Category: Metabolic

Reactions among these elements:
1. Dihydroxyacetone phosphate + NADH => Glycerol 3-phosphate + NAD; catalysed by Glycerol-3-phosphate dehydrogenase [NAD(+)], cytoplasmic (GPD1)
2. Oleoyl-CoA + Glycerol 3-phosphate => Coenzyme A + LysoPA(18:1(9Z)/0:0); catalysed by Glycerol-3-phosphate acyltransferase (GPAM), glycerol-3-phosphate acyltransferase

Proteins:
Glycerol-3-phosphate dehydrogenase [NAD(+)], cytoplasmic (GPD1, P21695); 1-Acyl-sn-glycerol-3-phosphate acyltransferase epsilon (AGPAT5, Q9NUQ2); Phosphatidate cytidylyltransferase 2 (CDS2, O95674); CDP-diacylglycerol--glycerol-3-phosphate 3-phosphatidyltransferase, mitochondrial (PGS1, Q32NB8); Phosphatidylglycerophosphatase and protein-tyrosine phosphatase 1 (PTPMT1, Q8WUK0); Cardiolipin synthase (CRLS1, Q9UJA2); Glycerol-3-phosphate acyltransferase

Genes in the diagram:
GPAM

Metabolites:
Coenzyme A; Cytidine monophosphate; Cytidine triphosphate; Dihydroxyacetone phosphate; Eicosatrienoyl-CoA; Glycerol 3-phosphate; Hydrogen Ion; LysoPA(18:1(9Z)/0:0); NAD; NADH; Oleoyl-CoA; PG(16:0/16:0); Phosphate; Pyrophosphate; Water

Summary:
Cardiolipin (CL) is an important component of the inner mitochondrial membrane where it constitutes about 20% of the total lipid composition. It is essential for the optimal function of numerous enzymes that are involved in mitochondrial energy metabolism (Wikipedia). Cardiolipin biosynthesis occurs mainly in the mitochondria, but there also exists an alternative synthesis route for CDP-diacylglycerol that takes place in the endoplasmic reticulum. This second route may supplement this pathway. All membrane-localized enzymes are coloured dark green in the image. First, dihydroxyacetone phosphate (or glycerone phosphate) from glycolysis is used by the cytosolic enzyme glycerol-3-phosphate dehydrogenase [NAD(+)] to synthesize sn-glycerol 3-phosphate. Second, the mitochondrial outer membrane enzyme glycerol-3-phosphate acyltransferase esterifies an acyl-group to the sn-1 position of sn-glycerol 3-phosphate to form 1-acyl-sn-glycerol 3-phosphate (lysophosphatidic acid or LPA). Third, the enzyme 1-acyl-sn-glycerol-3-phosphate acyltransferase converts LPA into phosphatidic acid (PA or 1,2-diacyl-sn-glycerol 3-phosphate) by esterifying an acyl-group to the sn-2 position of the glycerol backbone. PA is then transferred to the inner mitochondrial membrane to continue cardiolipin synthesis. Fourth, magnesium-dependent phosphatidate cytidylyltransferase catalyzes the conversion of PA into CDP-diacylglycerol. Fifth, CDP-diacylglycerol--glycerol-3-phosphate 3-phosphatidyltransferase synthesizes phosphatidylglycerophosphate (PGP). Sixth, phosphatidylglycerophosphatase and protein-tyrosine phosphatase dephosphorylates PGP to form phosphatidylglycerol (PG). Last, cardiolipin synthase catalyzes the synthesis of cardiolipin by transferring a phosphatidyl group from a second CDP-diacylglycerol to PG. It requires a divalent metal cation cofactor.

References:
PMID 16678169, PMID 21173190, PMID 22409430, PMID 16460752